Amino sugar and nucleotide sugar metabolism in Lacticaseibacillus paracasei subsp. paracasei Lpp122
Subsystem of Lactobacillus paracasei subsp. paracasei Lpp122 (Tjmoutinho/Lactobacillus), a genome-scale metabolic model of Lacticaseibacillus paracasei subsp. paracasei Lpp122. It holds 12 reactions and 14 genes.
The model file names no subsystems; reactions are grouped by the subsystem or pathway that their identifiers have in BiGG, VMH, KEGG or MetaCyc, so a group may be only a fragment of its pathway.

1. N-Acetyl-D-glucosamine 1-phosphate 1,6-phosphomutase (rxn01505_c), EC 5.4.2.3
   N-Acetyl-D-glucosamine 6-phosphate <-> N-Acetyl-D-glucosamine1-phosphate  (cytosol)
   Genes: 1256218_._3_._peg_._2272

2. UTP:N-acetyl-alpha-D-glucosamine-1-phosphate uridylyltransferase (rxn00293_c), EC 2.7.7.23
   UTP + N-Acetyl-D-glucosamine1-phosphate <-> PPi + UDP-N-acetylglucosamine  (cytosol)
   Genes: (1256218_._3_._peg_._453 and 1256218_._3_._peg_._453) or 1256218_._3_._peg_._1627

3. UDP-N-acetyl-D-glucosamine 4-epimerase (rxn00295_c), EC 5.1.3.2, 5.1.3.7
   UDP-N-acetylglucosamine <-> UDP-N-acetyl-D-galactosamine  (cytosol)
   Genes: 1256218_._3_._peg_._1606 or 1256218_._3_._peg_._731

4. Phosphoenolpyruvate:UDP-N-acetyl-D-glucosamine 1-carboxyvinyl-transferase (rxn00461_c), EC 2.5.1.7
   UDP-N-acetylglucosamine + Phosphoenolpyruvate <-> Phosphate + UDP-N-acetylglucosamine enolpyruvate  (cytosol)
   Genes: 1256218_._3_._peg_._466

5. UDP-N-acetylmuramate:NADP+ oxidoreductase (rxn02285_c), EC 1.1.1.158, 1.3.1.98
   NADP + UDP-MurNAc <-> NADPH + H+ + UDP-N-acetylglucosamine enolpyruvate  (cytosol)
   Genes: 1256218_._3_._peg_._1352

6. UDP-N-acetyl-D-glucosamine 2-epimerase (rxn00297_c), EC 5.1.3.14
   UDP-N-acetylglucosamine -> UDP-N-acetyl-D-mannosamine  (cytosol)

7. N-Acetyl-D-glucosamine-6-phosphate amidohydrolase (rxn01484_c), EC 3.5.1.25
   H2O + N-Acetyl-D-glucosamine 6-phosphate <-> Acetate + D-Glucosamine phosphate  (cytosol)
   Genes: 1256218_._3_._peg_._1309 or 1256218_._3_._peg_._2509

8. D-glucosamine-6-phosphate aminohydrolase (ketol isomerizing) (rxn00552_c), EC 3.5.99.6
   H2O + D-Glucosamine phosphate -> NH3 + D-fructose-6-phosphate  (cytosol)
   Genes: 1256218_._3_._peg_._2229

9. D-Glucosamine 1-phosphate 1,6-phosphomutase (rxn01485_c), EC 5.4.2.10
   D-Glucosamine1-phosphate <-> D-Glucosamine phosphate  (cytosol)
   Genes: 1256218_._3_._peg_._1335 or 1256218_._3_._peg_._1428

10. ATP:N-acyl-D-mannosamine 6-phosphotransferase (rxn01951_c), EC 2.7.1.60
   ATP + N-Acetyl-D-mannosamine <-> ADP + H+ + N-Acetylmannosamine 6-phosphate  (cytosol)
   Genes: 1256218_._3_._peg_._366

11. Acetyl-CoA:D-glucosamine-1-phosphate N-acetyltransferase (rxn03638_c), EC 2.3.1.157
   Acetyl-CoA + D-Glucosamine1-phosphate -> CoA + H+ + N-Acetyl-D-glucosamine1-phosphate  (cytosol)
   Genes: 1256218_._3_._peg_._453 and 1256218_._3_._peg_._453

12. ATP:D-galacturonate 1-phosphotransferase (rxn01455_c), EC 2.7.1.44
   ATP + D-Galacturonate <-> ADP + H+ + D-Galacturonate 1-phosphate  (cytosol)
   Genes: 1256218_._3_._peg_._111

Genes: 1256218_._3_._peg_._1606, 1256218_._3_._peg_._731, 1256218_._3_._peg_._2272, 1256218_._3_._peg_._1309, 1256218_._3_._peg_._2509, 1256218_._3_._peg_._366, 1256218_._3_._peg_._2229, 1256218_._3_._peg_._1352, 1256218_._3_._peg_._466, 1256218_._3_._peg_._453, 1256218_._3_._peg_._111, 1256218_._3_._peg_._1335, 1256218_._3_._peg_._1428, 1256218_._3_._peg_._1627